P2_G7 (Mvgnu/glyclact): Propanoate metabolism
Organism: an organism or community that the file does not name
3 reactions.
The model file names no subsystems; reactions are grouped by the subsystem or pathway that their identifiers have in BiGG, VMH, KEGG or MetaCyc, so a group may be only a fragment of its pathway.

1. Acetoacetyl-CoA:acetate CoA-transferase, EC 6.2.1.16
   Acetoacetate + ATP + CoA => Acetoacetyl-CoA + AMP + Diphosphate  (cytosol)

2. (S)-Methylmalonate semialdehyde:NAD+ oxidoreductase (CoA-propanoylating), EC 1.2.1.27
   CoA + (S)-Methylmalonate semialdehyde + NAD+ => CO2 + NADH + Propanoyl-CoA  (cytosol)

3. PPNDH2
   FAD + Propanoyl-CoA <=> FADH2 + Propenoyl-CoA  (cytosol)